AGORA2 Bacteroides dorei CL03T12C01: Pyrimidine synthesis
Organism: Bacteroides dorei CL03T12C01
21 reactions and 18 genes.

reaction | equation | compartment | EC | gene rule | PMID
Carbamoyl-Phosphate Synthase (Glutamine-Hydrolysing) | 2 ATP + L-glutamine + H2O + Bicarbonate -> 2 ADP + Carbamoyl phosphate + L-glutamate + 2 H+ + phosphate | cytosol | 6.3.5.5 | 997877.3.2045_4.peg or 997877.3.2046_1.peg or 997877.3.3504_1.peg | -
aspartate carbamoyltransferase | L-aspartate + Carbamoyl phosphate -> N-Carbamoyl-L-aspartate + H+ + phosphate | cytosol | 2.1.3.2 | 997877.3.99_5.peg | -
Dihydroorotase | (S)-dihydroorotate + H2O <-> N-Carbamoyl-L-aspartate + H+ | cytosol | 3.5.2.3 | 997877.3.1370_6.peg | -
CTP Synthase (Glutamine) | ATP + L-glutamine + H2O + UTP -> ADP + CTP + L-glutamate + 2 H+ + phosphate | cytosol | 6.3.4.2 | 997877.3.84_19.peg | -
Orotidine-5-phosphate pyrophosphate phosphoribosyltransferase | Orotate + 5-Phospho-alpha-D-ribose 1-diphosphate -> Orotidine 5-phosphate + Diphosphate | cytosol | 2.4.2.10 | 997877.3.3399_13.peg | -
Orotidine-5-Phosphate Decarboxylase | H+ + Orotidine 5-phosphate -> CO2 + UMP | cytosol | 4.1.1.23 | 997877.3.1751_14.peg | -
Uridine Kinase (ATP:Uridine) | ATP + Uridine -> ADP + H+ + UMP | cytosol | 2.7.1.213, 2.7.1.48 | ABI39_RS11815 or (udk or ABI39_RS04205) | -
cytidine kinase (dCTP:Cytidine) | Cytidine + dCTP -> CMP + dCDP + H+ | cytosol | 2.7.1.48 | ABI39_RS11815 | -
cytidine kinase (dUTP:Cytidine) | Cytidine + dUTP -> CMP + dUDP + H+ | cytosol | 2.7.1.48 | ABI39_RS11815 | -
cytidine kinase (dATP:Cytidine) | Cytidine + dATP -> CMP + dADP + H+ | cytosol | 2.7.1.48 | ABI39_RS11815 | -
cytidine kinase (dGTP:Cytidine) | Cytidine + dGTP -> CMP + dGDP + H+ | cytosol | 2.7.1.48 | ABI39_RS11815 | -
cytidine kinase (dTTP:Cytidine) | Cytidine + dTTP -> CMP + dTDP + H+ | cytosol | 2.7.1.48 | ABI39_RS11815 | -
uridine kinase (GTP:Uridine) | GTP + Uridine -> GDP + H+ + UMP | cytosol | 2.7.1.48 | ABI39_RS11815 or (ABI39_RS04205 or udk) | -
uridine kinase (ITP:Uridine) | ITP(3-) + Uridine -> H+ + IDP(3-) + UMP | cytosol | 2.7.1.48 | ABI39_RS11815 or (ABI39_RS04205 or udk) | -
uridine kinase (UTP:Uridine) | Uridine + UTP -> H+ + UDP + UMP | cytosol | 2.7.1.48 | ABI39_RS11815 | -
uridine kinase (dCTP:Uridine) | dCTP + Uridine -> dCDP + H+ + UMP | cytosol | 2.7.1.48 | ABI39_RS11815 | -
uridine kinase (dUTP:Uridine) | dUTP + Uridine -> dUDP + H+ + UMP | cytosol | 2.7.1.48 | ABI39_RS11815 | -
uridine kinase (dATP:Uridine) | dATP + Uridine -> dADP + H+ + UMP | cytosol | 2.7.1.48 | ABI39_RS11815 | -
uridine kinase (dGTP:Uridine) | dGTP + Uridine -> dGDP + H+ + UMP | cytosol | 2.7.1.48 | ABI39_RS11815 | -
uridine kinase (dTTP:Uridine) | dTTP + Uridine -> dTDP + H+ + UMP | cytosol | 2.7.1.48 | ABI39_RS11815 | -
yUMP synthetase | alpha-D-Ribose 5-phosphate + uracil <-> H2O + Pseudouridine 5-phosphate | cytosol | 4.2.1.70 | (ABI39_RS05615 and ABI39_RS12690) or (unknown gene and (ABI39_RS08040 or WP_007856385.1) and (ABI39_RS02845 or GKD17_RS18875) and unknown gene and ABI39_RS18705 and unknown gene) | -